Pathway: Ribosome - Flavobacterium psychrophilum Z2
KEGG pathway fpsz03010
Organism: Flavobacterium psychrophilum Z2 (Prokaryotes > Bacteria > Bacteroidota > Flavobacterium)
Derived from the reference map by orthology, which does not show that the pathway is active here.
Class: Genetic Information Processing > Translation

[Genes]
  AMR72_16585: 30S ribosomal protein S1 [K02945]
  AMR72_12115: 30S ribosomal protein S2 [K02967]
  AMR72_13615: 30S ribosomal protein S3 [K02982]
  AMR72_13710: 30S ribosomal protein S4 [K02986]
  AMR72_13670: 30S ribosomal protein S5 [K02988]
  AMR72_16805: 30S ribosomal protein S6 [K02990]
  AMR72_13570: 30S ribosomal protein S7 [K02992]
  AMR72_13655: 30S ribosomal protein S8 [K02994]
  AMR72_12120: 30S ribosomal protein S9 [K02996]
  AMR72_13580: 30S ribosomal protein S10 [K02946]
  AMR72_13705: 30S ribosomal protein S11 [K02948]
  AMR72_13565: 30S ribosomal protein S12 [K02950]
  AMR72_13700: 30S ribosomal protein S13 [K02952]
  AMR72_13650: 30S ribosomal protein S14 [K02954]
  AMR72_06990: 30S ribosomal protein S15 [K02956]
  rpsP (AMR72_08015): 30S ribosomal protein S16 [K02959]
  AMR72_13630: 30S ribosomal protein S17 [K02961]
  AMR72_16800: 30S ribosomal protein S18 [K02963]
  AMR72_13605: 30S ribosomal protein S19 [K02965]
  AMR72_14940: 30S ribosomal protein S20 [K02968]
  AMR72_06455: 30S ribosomal protein S21 [K02970]
  AMR72_06400: 50S ribosomal protein L1 [K02863]
  rplB (AMR72_13600): 50S ribosomal protein L2 [K02886]
  AMR72_13585: 50S ribosomal protein L3 [K02906]
  AMR72_13590: 50S ribosomal protein L4 [K02926]
  AMR72_13645: 50S ribosomal protein L5 [K02931]
  AMR72_13660: 50S ribosomal protein L6 [K02933]
  AMR72_06390: 50S ribosomal protein L7/L12 [K02935]
  AMR72_16795: 50S ribosomal protein L9 [K02939]
  AMR72_06395: 50S ribosomal protein L10 [K02864]
  AMR72_06405: 50S ribosomal protein L11 [K02867]
  AMR72_12125: 50S ribosomal protein L13 [K02871]
  AMR72_13635: 50S ribosomal protein L14 [K02874]
  AMR72_13680: 50S ribosomal protein L15 [K02876]
  AMR72_13620: 50S ribosomal protein L16 [K02878]
  AMR72_13720: 50S ribosomal protein L17 [K02879]
  AMR72_13665: 50S ribosomal protein L18 [K02881]
  AMR72_04350: 50S ribosomal protein L19 [K02884]
  AMR72_15615: 50S ribosomal protein L20 [K02887]
  AMR72_12000: 50S ribosomal protein L21 [K02888]
  AMR72_13610: 50S ribosomal protein L22 [K02890]
  AMR72_13595: 50S ribosomal protein L23 [K02892]
  AMR72_13640: 50S ribosomal protein L24 [K02895]
  AMR72_09070: 50S ribosomal protein L25 [K02897]
  AMR72_12005: 50S ribosomal protein L27 [K02899]
  AMR72_14855: 50S ribosomal protein L28 [K02902]
  AMR72_13625: 50S ribosomal protein L29 [K02904]
  AMR72_13675: 50S ribosomal protein L30 [K02907]
  AMR72_05515: 50S ribosomal protein L31 [K02909]
  AMR72_11490: 50S ribosomal protein L32 [K02911]
  AMR72_14860: 50S ribosomal protein L33 [K02913]
  AMR72_05385: 50S ribosomal protein L34 [K02914]
  AMR72_15620: 50S ribosomal protein L35 [K02916]
  AMR72_13695: 50S ribosomal protein L36 [K02919]
  AMR72_13000: 16S ribosomal RNA [K01977]
  AMR72_15650: 16S ribosomal RNA [K01977]
  AMR72_16480: 16S ribosomal RNA [K01977]
  AMR72_13015: 23S ribosomal RNA [K01980]
  AMR72_16495: 23S ribosomal RNA [K01980]
  AMR72_15665: 23S ribosomal RNA [K01980]
  AMR72_13020: 5S ribosomal RNA [K01985]
  AMR72_15670: 5S ribosomal RNA [K01985]
  AMR72_16500: 5S ribosomal RNA [K01985]
